Path2Models BMID000000140436: Toluene degradation
Organism: Brachyspira murdochii (strain ATCC 51284 / DSM 12563 / 56-150)
1 reaction and 1 gene.
The model assigns no subsystems; reactions are grouped by the KEGG pathway of their KEGG reaction, so a group may be only a fragment of its pathway. Arrows are two-way because the pipeline did not curate directions.

1. R05599 (MNXR16220_i), EC 4.2.1.-
   H2O + (E)-2-benzylidenesuccinyl-CoA(5-) <-> 2-carboxymethyl-3-hydroxyphenylpropionyl-CoA  (intracellular)
   Genes: MetaCyc_GHIV_230_MONOMER